P. distasonis H1 (complicatedZ/CGP): Fructose and mannose metabolism
Organism: an organism or community that the file does not name
13 reactions and 14 genes.
The model file names no subsystems; reactions are grouped by the subsystem or pathway that their identifiers have in BiGG, VMH, KEGG or MetaCyc, so a group may be only a fragment of its pathway.

- ATP + D-Mannose → ADP + H+ + D-mannose-6-phosphate in the cytosol. ATP:D-mannose 6-phosphotransferase (EC 2.7.1.1, 2.7.1.7), encoded by BHIDAHBG_00265.
- D-mannose-6-phosphate ⇌ D-Mannose1-phosphate in the cytosol. D-Mannose 6-phosphate 1,6-phosphomutase (EC 5.4.2.8), encoded by BHIDAHBG_01016.
- GTP + D-Mannose1-phosphate → PPi + GDP-mannose in the cytosol. GTP:alpha-D-mannose-1-phosphate guanylyltransferase (EC 2.7.7.13), encoded by BHIDAHBG_00887 or BHIDAHBG_03748.
- GDP-mannose → H2O + GDP-4-dehydro-D-rhamnose in the cytosol. GDP-mannose 4,6-hydro-lyase (GDP-4-dehydro-6-deoxy-D-mannose-forming) (EC 4.2.1.47), encoded by BHIDAHBG_00808 or BHIDAHBG_00890.
- NADP + GDP-L-fucose ⇌ NADPH + H+ + GDP-4-dehydro-D-rhamnose in the cytosol. GDP-L-fucose:NADP+ 4-oxidoreductase (3,5-epimerizing) (EC 1.1.1.271), encoded by BHIDAHBG_00889 or BHIDAHBG_00809.
- GDP + D-Mannose1-phosphate → Phosphate + GDP-mannose in the cytosol. GDP:D-mannose-1-phosphate guanylyltransferase (EC 2.7.7.22), encoded by BHIDAHBG_00887 or BHIDAHBG_03748.
- D-fructose-1-phosphate ⇌ Glycerone-phosphate + D-Glyceraldehyde in the cytosol. D-Fructose 1-phosphate D-glyceraldehyde-3-phosphate-lyase (EC 4.1.2.13), encoded by BHIDAHBG_02407.
- L-Rhamnulose 1-phosphate ⇌ Glycerone-phosphate + L-Lactaldehyde in the cytosol. L-Rhamnulose-1-phosphate lactaldehyde-lyase (EC 4.1.2.19), encoded by BHIDAHBG_00184.
- NAD + Sorbitol ⇌ NADH + H+ + D-Fructose in the cytosol. D-Glucitol:NAD+ 2-oxidoreductase (EC 1.1.1.124, 1.1.1.138, 1.1.1.14), encoded by BHIDAHBG_01755 or BHIDAHBG_03963.
- L-Rhamnose ⇌ L-Rhamnulose in the cytosol. L-Rhamnose ketol-isomerase (EC 5.3.1.14), encoded by BHIDAHBG_00182.
- ATP + L-Rhamnulose → ADP + H+ + L-Rhamnulose 1-phosphate in the cytosol. ATP:L-rhamnulose 1-phosphotransferase (EC 2.7.1.5), encoded by BHIDAHBG_00181.
- beta-L-Rhamnose ⇌ L-Rhamnulose in the cytosol. L-Rhamnose ketol-isomerase (EC 5.3.1.14), encoded by BHIDAHBG_00182.
- alpha-L-Rhamnose ⇌ L-Rhamnulose in the cytosol. L-Rhamnose ketol-isomerase (EC 5.3.1.14), encoded by BHIDAHBG_00182.